One subsystem of SRR9274634.asm1 (Gibbons-Lab/2021_microbiome_course_data), a genome-scale metabolic model of an organism or community that the file does not name: 10 reactions and 8 genes.
The model file names no subsystems; reactions are grouped by the subsystem or pathway that their identifiers have in BiGG, VMH, KEGG or MetaCyc, so a group may be only a fragment of its pathway.

reaction | equation | compartment | EC | gene rule | PMID
L-arginine transport via ABC system | L-Arginine [extracellular space] + ATP [cytosol] + H2O [cytosol] => ADP [cytosol] + L-Arginine [cytosol] + H+ [cytosol] + Phosphate [cytosol] | several | 3.6.3.21 | k141_26_28 or k141_272_62 or k141_35_18 or k141_51_4 or k141_96_8 | -
L-asparagine transport via ABC system | L-Asparagine [extracellular space] + ATP [cytosol] + H2O [cytosol] => ADP [cytosol] + L-Asparagine [cytosol] + H+ [cytosol] + Phosphate [cytosol] | several | - | k141_26_28 or k141_51_4 or k141_96_8 | -
Glycine transport via ABC system | ATP [cytosol] + Glycine [extracellular space] + H2O [cytosol] => ADP [cytosol] + Glycine [cytosol] + H+ [cytosol] + Phosphate [cytosol] | several | - | k141_26_28 or k141_51_4 or k141_96_8 | -
L-lysine transport via ABC system | ATP [cytosol] + H2O [cytosol] + L-Lysine [extracellular space] => ADP [cytosol] + H+ [cytosol] + L-Lysine [cytosol] + Phosphate [cytosol] | several | 3.6.3.21 | k141_26_28 or k141_51_4 or k141_96_8 | -
NAabc | ATP [cytosol] + H2O [cytosol] + Sodium [extracellular space] => ADP [cytosol] + H+ [cytosol] + Sodium [cytosol] + Phosphate [cytosol] | several | - | k141_101_7 or k141_308_35 | -
PHEabc | ATP [cytosol] + H2O [cytosol] + L-Phenylalanine [extracellular space] => ADP [cytosol] + H+ [cytosol] + L-Phenylalanine [cytosol] + Phosphate [cytosol] | several | - | k141_26_28 or k141_51_4 or k141_96_8 | -
L-serine transport via ABC system | ATP [cytosol] + H2O [cytosol] + L-Serine [extracellular space] => ADP [cytosol] + H+ [cytosol] + Phosphate [cytosol] + L-Serine [cytosol] | several | - | k141_26_28 or k141_51_4 or k141_96_8 | -
L-threonine transport via ABC system | ATP [cytosol] + H2O [cytosol] + L-Threonine [extracellular space] => ADP [cytosol] + H+ [cytosol] + Phosphate [cytosol] + L-Threonine [cytosol] | several | - | k141_26_28 or k141_51_4 or k141_96_6 or k141_96_8 | -
TRPabc | ATP [cytosol] + H2O [cytosol] + L-Tryptophan [extracellular space] => ADP [cytosol] + H+ [cytosol] + Phosphate [cytosol] + L-Tryptophan [cytosol] | several | - | k141_26_28 or k141_51_4 or k141_96_8 | -
TYRabc | ATP [cytosol] + H2O [cytosol] + L-Tyrosine [extracellular space] => ADP [cytosol] + H+ [cytosol] + Phosphate [cytosol] + L-Tyrosine [cytosol] | several | - | k141_26_28 or k141_51_4 or k141_96_8 | -

Subsystem: ATP-driven transport